Glycerolipid metabolism in [Clostridium] scindens 2 (metagenomic species pangenome msp_0109)
Subsystem of Gut microbiome atlas model msp_0109, a genome-scale metabolic model of [Clostridium] scindens 2 (metagenomic species pangenome msp_0109). It holds 16 reactions.
The model file names no subsystems; reactions are grouped by the subsystem or pathway that their identifiers have in BiGG, VMH, KEGG or MetaCyc, so a group may be only a fragment of its pathway.

1. Glycerol:NAD+ oxidoreductase, EC 1.1.1.6
   NADH + H+ + Glycerone => NAD + Glycerol  (cytosol)

2. ATP:glycerol 3-phosphotransferase, EC 2.7.1.30
   ATP + Glycerol => ADP + Glycerol-3-phosphate  (cytosol)

3. acyl-CoA:sn-glycerol-3-phosphate 1-O-acyltransferase, EC 2.3.1.15
   Glycerol-3-phosphate + Acyl-CoA => CoA + 1-Acyl-sn-glycerol 3-phosphate  (cytosol)

4. 1-acylglycerol-3-phosphate O-acyltransferase, EC 2.3.1.51
   1-Acyl-sn-glycerol 3-phosphate + Acyl-CoA => CoA + 1,2-diacyl-sn-glycerol 3-phosphate  (cytosol)

5. Glycerol:NAD+ oxidoreductase, EC 1.1.1.1, 1.1.1.2, 1.1.1.21, 1.1.1.72
   NADH + H+ + D-Glyceraldehyde => NAD + Glycerol  (cytosol)

6. Glycerol:NADP+ 2-oxidoreductase, EC 1.1.1.156
   NADPH + H+ + Glycerone => NADP + Glycerol  (cytosol)

7. Glycerol:NADP+ oxidoreductase, EC 1.1.1.1, 1.1.1.2, 1.1.1.21, 1.1.1.72
   NADPH + H+ + D-Glyceraldehyde => NADP + Glycerol  (cytosol)

8. D-Glyceraldehyde:NAD+ oxidoreductase, EC 1.2.1.3
   H2O + NAD + D-Glyceraldehyde => NADH + 2 H+ + Glycerate  (cytosol)

9. propane-1,3-diol:NAD+ 1-oxidoreductase, EC 1.1.1.202
   NADH + H+ + 3-Hydroxypropanal => NAD + 1,3-Propanediol  (cytosol)

10. Digalactosyl-diacylglycerol galactohydrolase, EC 3.2.1.22
   H2O + DGDG => Galactose + MGDG  (cytosol)

11. Glycerol-ester acylhydrolase, EC 3.1.1.23, 3.1.1.79
   H2O + Glyceride => Carboxylic acid + H+ + Glycerol  (cytosol)

12. ATP:1,2-diacylglycerol 3-phosphotransferase, EC 2.7.1.107
   ATP + 1,2-Diacyl-sn-glycerol => ADP + 1,2-diacyl-sn-glycerol 3-phosphate  (cytosol)

13. 1,2-Diacyl-sn-glycerol acylhydrolase, EC 3.1.1.3, 3.1.1.79
   H2O + 1,2-Diacyl-sn-glycerol => Carboxylic acid + H+ + Glyceride  (cytosol)

14. UDPglucose:1,2-diacylglycerol 3-D-glucosyltransferase, EC 2.4.1.157
   UDP-glucose + 1,2-Diacyl-sn-glycerol <=> UDP + Glcbeta1->3acyl2Gro  (cytosol)

15. Diglucosyl diacylglycerol synthase, EC 2.4.1.-
   UDP-glucose + Glcbeta1->3acyl2Gro <=> UDP + Diglucosyl-diacylglycerol  (cytosol)

16. Phosphatidylglycerol:membrane-derived-oligosaccharide-D-glucose, EC 2.7.8.20
   Phosphatidylglycerol + Diglucosyl-diacylglycerol <=> 1,2-Diacyl-sn-glycerol + Glycerophosphoglycoglycerolipid  (cytosol)